Cardiolipin Biosynthesis CL(16:0/18:3(6Z,9Z,12Z)/18:3(6Z,9Z,12Z)/20:0) (SMP0083800, PW084818)

Organism: Caenorhabditis elegans
Category: Metabolite Pathway / Metabolic

Summary
Cardiolipin (CL) is an important component of the inner mitochondrial membrane where it constitutes about 20% of the total lipid composition. It is essential for the optimal function of numerous enzymes that are involved in mitochondrial energy metabolism (Wikipedia). Cardiolipin biosynthesis occurs mainly in the mitochondria, but there also exists an alternative synthesis route for CDP-diacylglycerol that takes place in the endoplasmic reticulum. This second route may supplement this pathway. All membrane-localized enzymes are coloured dark green in the image. First, dihydroxyacetone phosphate (or glycerone phosphate) from glycolysis is used by the cytosolic enzyme glycerol-3-phosphate dehydrogenase [NAD(+)] to synthesize sn-glycerol 3-phosphate. Second, the mitochondrial outer membrane enzyme glycerol-3-phosphate acyltransferase esterifies an acyl-group to the sn-1 position of sn-glycerol 3-phosphate to form 1-acyl-sn-glycerol 3-phosphate (lysophosphatidic acid or LPA). Third, the enzyme 1-acyl-sn-glycerol-3-phosphate acyltransferase converts LPA into phosphatidic acid (PA or 1,2-diacyl-sn-glycerol 3-phosphate) by esterifying an acyl-group to the sn-2 position of the glycerol backbone. PA is then transferred to the inner mitochondrial membrane to continue cardiolipin synthesis. Fourth, magnesium-dependent phosphatidate cytidylyltransferase catalyzes the conversion of PA into CDP-diacylglycerol. Fifth, CDP-diacylglycerol--glycerol-3-phosphate 3-phosphatidyltransferase synthesizes phosphatidylglycerophosphate (PGP). Sixth, phosphatidylglycerophosphatase and protein-tyrosine phosphatase dephosphorylates PGP to form phosphatidylglycerol (PG). Last, cardiolipin synthase catalyzes the synthesis of cardiolipin by transferring a phosphatidyl group from a second CDP-diacylglycerol to PG.

Proteins
Probable glycerol-3-phosphate dehydrogenase 2 (gpdh-2, P34517); Probable cardiolipin synthase (CMP-forming) (crls-1, O01916); Uncharacterized protein (F13D11.3, Q19388); CDP-diacylglycerol--glycerol-3-phosphate 3-phosphatidyltransferase (pgs-1, Q9BL79); Phosphatidate cytidylyltransferase (cdgs-1, P53439); Putative 1-acyl-sn-glycerol-3-phosphate acyltransferase acl-1 (acl-1, Q93841); Probable glycerol-3-phosphate acyltransferase, mitochondrial (acl-6, Q22949)

Metabolites
CDP-DG(16:0/18:3(6Z,9Z,12Z)); CDP-DG(18:3(6Z,9Z,12Z)/20:0); CL(16:0/18:3(6Z,9Z,12Z)/18:3(6Z,9Z,12Z)/20:0); Coenzyme A; Cytidine monophosphate; Cytidine triphosphate; Dihydroxyacetone phosphate; Glycerol 3-phosphate; Hydrogen Ion; LPA(16:0/0:0); NAD; NADH; PA(16:0/18:3(6Z,9Z,12Z)); PG(16:0/18:3(6Z,9Z,12Z)); PGP(16:0/18:3(6Z,9Z,12Z)); Palmityl-CoA; Phosphate; Pyrophosphate; Water; gamma-Linolenoyl-CoA

Reactions
1. NADH + Dihydroxyacetone phosphate + Hydrogen Ion => NAD + Glycerol 3-phosphate; catalysed by Glycerol-3-phosphate dehydrogenase [NAD(+)], cytoplasmic (gpdh-2)
2. Palmityl-CoA + Glycerol 3-phosphate => Coenzyme A + LPA(16:0/0:0); catalysed by Probable glycerol-3-phosphate acyltransferase, mitochondrial (acl-6)
3. LPA(16:0/0:0) + gamma-Linolenoyl-CoA => Coenzyme A + PA(16:0/18:3(6Z,9Z,12Z)); catalysed by Putative 1-acyl-sn-glycerol-3-phosphate acyltransferase acl-1 (acl-1)
4. Transport: PA(16:0/18:3(6Z,9Z,12Z)) [Mitochondrial Outer Membrane] => PA(16:0/18:3(6Z,9Z,12Z)) [Mitochondrial Inner Membrane]
5. PA(16:0/18:3(6Z,9Z,12Z)) + Cytidine triphosphate => CDP-DG(16:0/18:3(6Z,9Z,12Z)) + Pyrophosphate; catalysed by Phosphatidate cytidylyltransferase (cdgs-1); EC 2.7.7.41
6. CDP-DG(16:0/18:3(6Z,9Z,12Z)) + Glycerol 3-phosphate => Cytidine monophosphate + PGP(16:0/18:3(6Z,9Z,12Z)); catalysed by CDP-diacylglycerol--glycerol-3-phosphate 3-phosphatidyltransferase (pgs-1); EC 2.7.8.5
7. Water + PGP(16:0/18:3(6Z,9Z,12Z)) => PG(16:0/18:3(6Z,9Z,12Z)) + Phosphate; catalysed by Uncharacterized protein (F13D11.3)
8. CDP-DG(18:3(6Z,9Z,12Z)/20:0) + PG(16:0/18:3(6Z,9Z,12Z)) => Cytidine monophosphate + CL(16:0/18:3(6Z,9Z,12Z)/18:3(6Z,9Z,12Z)/20:0); catalysed by Probable cardiolipin synthase (CMP-forming) (crls-1)

Linked pathways
Glycolysis via Dihydroxyacetone phosphate

References
PMID 22409430, PMID 28978773, PMID 26121959, PMID 7906398, PMID 9851916, PMID 24449268